Cardiolipin Biosynthesis CL(i-13:0/17:0/17:0/a-21:0) (SMP0665351)

Organism: Rattus norvegicus
Category: Metabolite Pathway / Metabolic
Propagated by homology from SMP0224840

Summary:
Cardiolipin (CL) is an important component of the inner mitochondrial membrane where it constitutes about 20% of the total lipid composition. It is essential for the optimal function of numerous enzymes that are involved in mitochondrial energy metabolism (Wikipedia). Cardiolipin biosynthesis occurs mainly in the mitochondria, but there also exists an alternative synthesis route for CDP-diacylglycerol that takes place in the endoplasmic reticulum. This second route may supplement this pathway. All membrane-localized enzymes are coloured dark green in the image. First, dihydroxyacetone phosphate (or glycerone phosphate) from glycolysis is used by the cytosolic enzyme glycerol-3-phosphate dehydrogenase [NAD(+)] to synthesize sn-glycerol 3-phosphate. Second, the mitochondrial outer membrane enzyme glycerol-3-phosphate acyltransferase esterifies an acyl-group to the sn-1 position of sn-glycerol 3-phosphate to form 1-acyl-sn-glycerol 3-phosphate (lysophosphatidic acid or LPA). Third, the enzyme 1-acyl-sn-glycerol-3-phosphate acyltransferase converts LPA into phosphatidic acid (PA or 1,2-diacyl-sn-glycerol 3-phosphate) by esterifying an acyl-group to the sn-2 position of the glycerol backbone. PA is then transferred to the inner mitochondrial membrane to continue cardiolipin synthesis. Fourth, magnesium-dependent phosphatidate cytidylyltransferase catalyzes the conversion of PA into CDP-diacylglycerol. Fifth, CDP-diacylglycerol--glycerol-3-phosphate 3-phosphatidyltransferase synthesizes phosphatidylglycerophosphate (PGP). Sixth, phosphatidylglycerophosphatase and protein-tyrosine phosphatase dephosphorylates PGP to form phosphatidylglycerol (PG). Last, cardiolipin synthase catalyzes the synthesis of cardiolipin by transferring a phosphatidyl group from a second CDP-diacylglycerol to PG. It requires a divalent metal cation cofactor.

References:
PMID 15057822, PMID 22673903, PMID 15489334, PMID 15632090